AGORA2 Acinetobacter baumannii NIPH 1362: Others
Organism: Acinetobacter baumannii NIPH 1362
4 reactions and 8 genes.

reaction | equation | compartment | EC | gene rule | PMID
Malonate decarboxylase | Malonate + H+ -> Acetate + CO2 | cytosol | 4.1.1.89 | unknown genes and F982_RS11850 and F982_RS11845 and F982_RS11865 and unknown gene and F982_RS11855 | -
NADPH protein-disulfide oxidoreductase | NADP+ + Protein dithiol <-> H+ + NADPH + Protein disulfide | cytosol | - | F982_RS22210 | -
Tricarballylate oxidase | Ubiquinone-8 + Tricarballylate -> cis-Aconitate + Ubiquinol-8 | cytosol | - | F982_RS15675 and F982_RS15680 | -
Peptide-methionine thioredoxin-disulfide S-oxidoreductase | H2O + Peptide-L-methionine + Oxidized thioredoxin <-> Peptide-L-methionine (R)-S-oxide + Reduced thioredoxin | cytosol | - | F982_RS11630 | -